dTDP-L-rhamnose biosynthesis in an organism or community that the file does not name
Subsystem of B_thetaiotaomicron_VPI5482 (cumbof/muODE), a genome-scale metabolic model of an organism or community that the file does not name. It holds 10 reactions and 6 genes.

1. alpha-D-Glucose 1-phosphate 1,6-phosphomutase, EC 5.4.2.2
   Glucose-1-phosphate ⇌ D-glucose-6-phosphate  (cytosol)
   Genes: NC_004663_1_1586

2. D-Ribose 1,5-phosphomutase, EC 5.4.2.2
   Ribose 1-phosphate ⇌ ribose-5-phosphate  (cytosol)
   Genes: NC_004663_1_1586

3. dTTP:alpha-D-glucose-1-phosphate thymidylyltransferase, EC 2.7.7.24
   Glucose-1-phosphate + TTP ⇌ PPi + dTDPglucose  (cytosol)
   Genes: NC_004663_1_2070 or NC_004663_1_471

4. dTDPglucose 4,6-hydro-lyase, EC 4.2.1.46
   dTDPglucose → H2O + dTDP-4-oxo-6-deoxy-D-glucose  (cytosol)
   Genes: NC_004663_1_2069 or NC_004663_1_474

5. dTDP-4-dehydro-6-deoxy-D-glucose 3,5-epimerase, EC 5.1.3.13
   dTDP-4-oxo-6-deoxy-D-glucose ⇌ dTDP-4-oxo-L-rhamnose  (cytosol)

6. dTDP-6-deoxy-L-mannose:NADP+ 4-oxidoreductase, EC 1.1.1.133
   NADP + dTDP-rhamnose ⇌ H+ + NADPH + dTDP-4-oxo-L-rhamnose  (cytosol)
   Genes: NC_004663_1_1775

7. alpha-D-Hexose 1-phosphate 1,6-phosphomutase, EC 5.4.2.2
   alpha-D-Hexose 1-phosphate ⇌ alpha-D-Hexose 6-phosphate  (cytosol)
   Genes: NC_004663_1_1586

8. dTDP-6-deoxy-L-mannose:NADP+ 4-oxidoreductase, EC 1.1.1.133
   NADP + GDP-L-rhamnose ⇌ H+ + NADPH + GDP-4-oxo-L-rhamnose  (cytosol)
   Genes: NC_004663_1_1775

9. alpha-D-glucose 1,6-phosphomutase, EC 5.4.2.2
   Glucose-1-phosphate ⇌ beta-D-Glucose 6-phosphate  (cytosol)
   Genes: NC_004663_1_1586

10. D-Ribose 1,5-phosphomutase, EC 5.4.2.2
   Ribose 1-phosphate ⇌ alpha-D-Ribose 5-phosphate  (cytosol)
   Genes: NC_004663_1_1586

Genes: NC_004663_1_1586, NC_004663_1_2070, NC_004663_1_471, NC_004663_1_2069, NC_004663_1_474, NC_004663_1_1775